One subsystem of JX_bin_5_pep (JianfengLiu1/Biohydrogen_GEMs_iMeta), a genome-scale metabolic model of an organism or community that the file does not name: 3 reactions and 4 genes.
The model file names no subsystems; reactions are grouped by the subsystem or pathway that their identifiers have in BiGG, VMH, KEGG or MetaCyc, so a group may be only a fragment of its pathway.

1. Alanine racemase, EC 5.1.1.1
   L-Alanine <-> D-Alanine  (cytosol)
   Genes: JX_bin_5_GM000858 or JX_bin_5_GM001926

2. E L-alanine-alpha-keto acid aminotransferase, EC 2.6.1.12
   L-Alanine + Oxaloacetate <-> L-Aspartate + Pyruvate  (cytosol)
   Genes: JX_bin_5_GM001204

3. Asparagine synthase (glutamine-hydrolysing), EC 6.3.5.4
   L-Aspartate + ATP + L-Glutamine + H2O -> AMP + L-Asparagine + L-Glutamate + H+ + Diphosphate  (cytosol)
   Genes: JX_bin_5_GM000597

Subsystem: Alanine and Aspartate Metabolism